# Microbial metabolism in diverse environments - Pseudomonas taiwanensis (part 3 of 3)
KEGG pathway ptai01120
Organism: Pseudomonas taiwanensis (Prokaryotes > Bacteria > other Gammaproteobacteria > Pseudomonas)
Derived from the reference map by orthology, which does not show that the pathway is active here.

Further reactions:
  Acrylic acid <=> Acrylamide. Acrylic acid + Ammonia <=> Acrylamide + H2O (R05551, EC 3.5.1.4). Catalysed by amidase: ICN73_17785, ICN73_20100, ICN73_20685, ICN73_20840.
  Acrylamide <=> Acrylonitrile. Acrylamide <=> Acrylonitrile + H2O (R05379, EC 4.2.1.84). Catalysed by nitrile hydratase subunit alpha: nthA (ICN73_20690); nitrile hydratase subunit beta: nthB (ICN73_20695).
  3'-Phosphoadenylyl sulfate <=> Adenylyl sulfate. 3'-Phosphoadenylyl sulfate + H2O <=> Adenylyl sulfate + Orthophosphate (R00508, EC 3.1.3.7). Catalysed by 3'(2'), 5'-bisphosphate nucleotidase: cysQ (ICN73_05300).
  O-Succinyl-L-homoserine + Hydrogen sulfide <=> L-Homocysteine + Succinate (R01288, EC 2.5.1.48, 2.5.1.-). Catalysed by cystathionine gamma-synthase: ICN73_03130; O-succinylhomoserine sulfhydrylase: ICN73_14075.
  Hydrogen sulfide <=> Polysulfide. n Hydrogen sulfide + n Quinone <=> Polysulfide + n Hydroquinone (R10152, EC 1.8.5.4). Catalysed by sulfide:quinone oxidoreductase: ICN73_06370.
  3-Oxoadipate <=> 3-Oxoadipyl-CoA. Succinyl-CoA + 3-Oxoadipate <=> Succinate + 3-Oxoadipyl-CoA (R02990, EC 2.8.3.6). Catalysed by 3-oxoadipate CoA-transferase, alpha subunit: ICN73_23305; 3-oxoadipate CoA-transferase, beta subunit: ICN73_23310.
  Thiosulfate <=> Sulfite. Thiosulfate + Cyanide ion <=> Sulfite + Thiocyanate (R01931, EC 2.8.1.1). Catalysed by thiosulfate/3-mercaptopyruvate sulfurtransferase: ICN73_08070; thiosulfate sulfurtransferase: glpE (ICN73_04520).
  Parapyruvate <=> Pyruvate. Parapyruvate <=> 2 Pyruvate (R00008, EC 4.1.3.17). Catalysed by 4-hydroxy-4-methyl-2-oxoglutarate aldolase: ICN73_17185.
  Carbamoyl phosphate <=> Ammonia + CO2. ATP + Ammonia + HCO3- <=> ADP + Carbamoyl phosphate + H2O (R00150, EC 2.7.2.2). Catalysed by carbamate kinase: arcC (ICN73_01405).
  D-Glucose 1-phosphate <=> UDP-glucose. UTP + D-Glucose 1-phosphate <=> Diphosphate + UDP-glucose (R00289, EC 2.7.7.9). Catalysed by UTP--glucose-1-phosphate uridylyltransferase: galU (ICN73_22885).
  UDP-glucose <=> UDP-glucuronate. UDP-glucose + H2O + 2 NAD+ <=> UDP-glucuronate + 2 NADH + 2 H+ (R00286, EC 1.1.1.22). Catalysed by UDPglucose 6-dehydrogenase: ICN73_20870.
  4-Carboxy-4-hydroxy-2-oxoadipate <=> Pyruvate + Oxaloacetate. 4-Carboxy-4-hydroxy-2-oxoadipate <=> Oxaloacetate + Pyruvate (R00350, EC 4.1.3.17). Catalysed by 4-hydroxy-4-methyl-2-oxoglutarate aldolase: ICN73_17185.
  O-Phospho-L-serine <=> L-Serine. O-Phospho-L-serine + H2O <=> L-Serine + Orthophosphate (R00582, EC 3.1.3.3). Catalysed by phosphoserine phosphatase: serB (ICN73_09170).
  (R)-Lactate <=> Pyruvate. (R)-Lactate + NAD+ <=> Pyruvate + NADH + H+ (R00704, EC 1.1.1.28). Catalysed by D-lactate dehydrogenase: ICN73_12470.
  Ethanol <=> Acetaldehyde. Ethanol + NADP+ <=> Acetaldehyde + NADPH + H+ (R00746, EC 1.1.1.2). Catalysed by alcohol dehydrogenase (NADP+): ICN73_16205.
  Ethanol <=> Acetaldehyde. Ethanol + NAD+ <=> Acetaldehyde + NADH + H+ (R00754, EC 1.1.1.1). Catalysed by S-(hydroxymethyl)glutathione dehydrogenase / alcohol dehydrogenase: ICN73_12305; alcohol dehydrogenase, propanol-preferring: adhP (ICN73_22980).
  D-Fructose 1-phosphate <=> Glycerone phosphate. D-Fructose 1-phosphate <=> Glycerone phosphate + D-Glyceraldehyde (R02568, EC 4.1.2.13). Catalysed by fructose-bisphosphate aldolase, class II: fba.
  alpha-D-Glucose <=> beta-D-Glucose (R01602, EC 5.1.3.3). Catalysed by aldose 1-epimerase: ICN73_00570.
  beta-D-Glucose <=> beta-D-Glucose 6-phosphate. ATP + beta-D-Glucose <=> ADP + beta-D-Glucose 6-phosphate (R01600, EC 2.7.1.2). Catalysed by glucokinase: ICN73_01345.
  alpha-D-Glucose <=> alpha-D-Glucose 6-phosphate. ATP + alpha-D-Glucose <=> ADP + alpha-D-Glucose 6-phosphate (R01786, EC 2.7.1.2). Catalysed by glucokinase: ICN73_01345.
  D-Glucose 1-phosphate <=> alpha-D-Glucose 6-phosphate (R00959, EC 5.4.2.2). Catalysed by phosphoglucomutase: ICN73_18060; phosphomannomutase / phosphoglucomutase: ICN73_06975, ICN73_13140.
  Butanoyl-CoA <=> Crotonoyl-CoA. Butanoyl-CoA + NAD+ <=> Crotonoyl-CoA + NADH + H+ (R01171, EC 1.3.1.44). Catalysed by enoyl-[acyl-carrier protein] reductase / trans-2-enoyl-CoA reductase (NAD+): ICN73_10650.
  Butanoyl-CoA <=> Crotonoyl-CoA. Butanoyl-CoA + FAD <=> FADH2 + Crotonoyl-CoA (R01175, EC 1.3.8.1). Catalysed by butyryl-CoA dehydrogenase: ICN73_15285.
  Pyridoxamine <=> Pyridoxal. Pyridoxamine + H2O + Oxygen <=> Pyridoxal + Ammonia + Hydrogen peroxide (R01710, EC 1.4.3.5). Catalysed by pyridoxamine 5'-phosphate oxidase: pdxH (ICN73_00760).
  Pyridoxine <=> Pyridoxal. Pyridoxine + Oxygen <=> Pyridoxal + Hydrogen peroxide (R01711, EC 1.4.3.5). Catalysed by pyridoxamine 5'-phosphate oxidase: pdxH.
  L-Homoserine <=> O-Phospho-L-homoserine. ATP + L-Homoserine <=> ADP + O-Phospho-L-homoserine (R01771, EC 2.7.1.39). Catalysed by homoserine kinase type II: ICN73_06030.
  O-Phospho-L-homoserine <=> L-Threonine. O-Phospho-L-homoserine + H2O <=> L-Threonine + Orthophosphate (R01466, EC 4.2.3.1). Catalysed by threonine synthase: ICN73_03115, ICN73_11875.
  L-Threonine <=> Glycine. L-Threonine <=> Glycine + Acetaldehyde (R00751, EC 4.1.2.48). Catalysed by threonine aldolase: ICN73_04915.
  L-Homoserine <=> L-Aspartate 4-semialdehyde. L-Homoserine + NAD+ <=> L-Aspartate 4-semialdehyde + NADH + H+ (R01773, EC 1.1.1.3). Catalysed by homoserine dehydrogenase: ICN73_03105, ICN73_11870.
  L-Homoserine <=> L-Aspartate 4-semialdehyde. L-Homoserine + NADP+ <=> L-Aspartate 4-semialdehyde + NADPH + H+ (R01775, EC 1.1.1.3). Catalysed by homoserine dehydrogenase: ICN73_03105, ICN73_11870.
  L-Homoserine <=> O-Succinyl-L-homoserine. Succinyl-CoA + L-Homoserine <=> CoA + O-Succinyl-L-homoserine (R01777, EC 2.3.1.46). Catalysed by homoserine O-acetyltransferase/O-succinyltransferase: ICN73_08175.
  2-Dehydro-3-deoxy-L-rhamnonate <=> 2,4-Diketo-3-deoxy-L-fuconate. 2-Dehydro-3-deoxy-L-rhamnonate + NAD+ <=> 2,4-Diketo-3-deoxy-L-fuconate + NADH + H+ (R11339, EC 1.1.1.401). Catalysed by 2-dehydro-3-deoxy-L-rhamnonate dehydrogenase (NAD+): ICN73_18090.
  N-Succinyl-LL-2,6-diaminoheptanedioate <=> LL-2,6-Diaminoheptanedioate. N-Succinyl-LL-2,6-diaminoheptanedioate + H2O <=> Succinate + LL-2,6-Diaminoheptanedioate (R02734, EC 3.5.1.18). Catalysed by succinyl-diaminopimelate desuccinylase: dapE (ICN73_12130).
  LL-2,6-Diaminoheptanedioate <=> meso-2,6-Diaminoheptanedioate (R02735, EC 5.1.1.7). Catalysed by diaminopimelate epimerase: dapF (ICN73_07265).
  meso-2,6-Diaminoheptanedioate <=> L-Lysine. meso-2,6-Diaminoheptanedioate <=> L-Lysine + CO2 (R00451, EC 4.1.1.20). Catalysed by diaminopimelate decarboxylase: lysA (ICN73_07270), lysA (ICN73_14575).
  Vanillate <=> 3,4-Dihydroxybenzoate. Vanillate + Oxygen + NADH + H+ <=> 3,4-Dihydroxybenzoate + NAD+ + H2O + Formaldehyde (R05274, EC 1.14.13.82). Catalysed by vanillate monooxygenase: ICN73_22530; vanillate monooxygenase ferredoxin subunit: ICN73_22535.
  L-Fuculose 1-phosphate <=> (S)-Lactaldehyde + Glycerone phosphate. L-Fuculose 1-phosphate <=> Glycerone phosphate + (S)-Lactaldehyde (R02262, EC 4.1.2.17). Catalysed by L-fuculose-phosphate aldolase: ICN73_14365.
  D-Fructose <=> D-Fructose 1-phosphate. Protein N(pi)-phospho-L-histidine + D-Fructose <=> Protein histidine + D-Fructose 1-phosphate (R03232, EC 2.7.1.202). Catalysed by fructose PTS system EIIBC or EIIC component: ICN73_02475.
  2-Carboxy-2,5-dihydro-5-oxofuran-2-acetate <=> 3-Carboxy-cis,cis-muconate (R03307, EC 5.5.1.2). Catalysed by 3-carboxy-cis,cis-muconate cycloisomerase: ICN73_11405.
  2-Carboxy-2,5-dihydro-5-oxofuran-2-acetate <=> 2-Oxo-2,3-dihydrofuran-5-acetate. 2-Carboxy-2,5-dihydro-5-oxofuran-2-acetate <=> 2-Oxo-2,3-dihydrofuran-5-acetate + CO2 (R03470, EC 4.1.1.44). Catalysed by 4-carboxymuconolactone decarboxylase: pcaC (ICN73_11415), ICN73_22255.
  3-Hydroxy-3-(4-methylpent-3-en-1-yl)glutaryl-CoA <=> 7-Methyl-3-oxo-6-octenoyl-CoA. 3-Hydroxy-3-(4-methylpent-3-en-1-yl)glutaryl-CoA <=> 7-Methyl-3-oxo-6-octenoyl-CoA + Acetate (R08090, EC 4.1.3.4). Catalysed by hydroxymethylglutaryl-CoA lyase: ICN73_18265, ICN73_18935.
  7-Methyl-3-oxo-6-octenoyl-CoA <=> 5-Methylhex-4-enoyl-CoA + Acetyl-CoA. 7-Methyl-3-oxo-6-octenoyl-CoA + CoA <=> 5-Methylhex-4-enoyl-CoA + Acetyl-CoA (R08091, EC 2.3.1.16). Catalysed by acetyl-CoA acyltransferase: fadA.
  (2E)-5-Methylhexa-2,4-dienoyl-CoA <=> 3-Hydroxy-5-methylhex-4-enoyl-CoA. (2E)-5-Methylhexa-2,4-dienoyl-CoA + H2O <=> 3-Hydroxy-5-methylhex-4-enoyl-CoA (R08093, EC 4.2.1.17). Catalysed by enoyl-CoA hydratase: ICN73_15290, ICN73_19425; 3-hydroxyacyl-CoA dehydrogenase / enoyl-CoA hydratase / 3-hydroxybutyryl-CoA epimerase / enoyl-CoA isomerase: fadB.
  3-Hydroxy-5-methylhex-4-enoyl-CoA <=> 5-Methyl-3-oxo-4-hexenoyl-CoA. 3-Hydroxy-5-methylhex-4-enoyl-CoA + NAD+ <=> 5-Methyl-3-oxo-4-hexenoyl-CoA + NADH + H+ (R08094, EC 1.1.1.35). Catalysed by 3-hydroxyacyl-CoA dehydrogenase / enoyl-CoA hydratase / 3-hydroxybutyryl-CoA epimerase / enoyl-CoA isomerase: fadB.
  5-Methyl-3-oxo-4-hexenoyl-CoA <=> 3-Methylcrotonyl-CoA. 5-Methyl-3-oxo-4-hexenoyl-CoA + CoA <=> 3-Methylcrotonyl-CoA + Acetyl-CoA (R08095, EC 2.3.1.16). Catalysed by acetyl-CoA acyltransferase: fadA.
  2-Aminoethylphosphonate <=> Phosphonoacetaldehyde. 2-Aminoethylphosphonate + Pyruvate <=> Phosphonoacetaldehyde + L-Alanine (R04152, EC 2.6.1.37). Catalysed by 2-aminoethylphosphonate-pyruvate transaminase: ICN73_15250.
  O-Phospho-L-serine <=> 3-Phosphonooxypyruvate. O-Phospho-L-serine + 2-Oxoglutarate <=> 3-Phosphonooxypyruvate + L-Glutamate (R04173, EC 2.6.1.52). Catalysed by phosphoserine aminotransferase: serC (ICN73_13090).
  2,3,4,5-Tetrahydrodipicolinate <=> (2S,4S)-4-Hydroxy-2,3,4,5-tetrahydrodipicolinate. 2,3,4,5-Tetrahydrodipicolinate + NAD+ + H2O <=> (2S,4S)-4-Hydroxy-2,3,4,5-tetrahydrodipicolinate + NADH + H+ (R04198, EC 1.17.1.8). Catalysed by 4-hydroxy-tetrahydrodipicolinate reductase: dapB (ICN73_10145).
  2,3,4,5-Tetrahydrodipicolinate <=> (2S,4S)-4-Hydroxy-2,3,4,5-tetrahydrodipicolinate. 2,3,4,5-Tetrahydrodipicolinate + NADP+ + H2O <=> (2S,4S)-4-Hydroxy-2,3,4,5-tetrahydrodipicolinate + NADPH + H+ (R04199, EC 1.17.1.8). Catalysed by 4-hydroxy-tetrahydrodipicolinate reductase: dapB.
  3-Chloro-cis,cis-muconate <=> Protoanemonin. 3-Chloro-cis,cis-muconate <=> Protoanemonin + Hydrochloric acid + CO2 (R05390, EC 5.5.1.1). Catalysed by muconate cycloisomerase: ICN73_22400.
  2-Hydroxy-2-hydropyrone-4,6-dicarboxylate <=> 2-Pyrone-4,6-dicarboxylate. 2-Hydroxy-2-hydropyrone-4,6-dicarboxylate + NAD+ <=> 2-Pyrone-4,6-dicarboxylate + NADH + H+ (R04278, EC 1.1.1.312). Catalysed by 2-hydroxy-4-carboxymuconate semialdehyde hemiacetal dehydrogenase: ICN73_16930.
  2-Hydroxy-2-hydropyrone-4,6-dicarboxylate <=> 2-Pyrone-4,6-dicarboxylate. 2-Hydroxy-2-hydropyrone-4,6-dicarboxylate + NADP+ <=> 2-Pyrone-4,6-dicarboxylate + NADPH + H+ (R04279, EC 1.1.1.312). Catalysed by 2-hydroxy-4-carboxymuconate semialdehyde hemiacetal dehydrogenase: ICN73_16930.
  2,3,4,5-Tetrahydrodipicolinate <=> N-Succinyl-2-L-amino-6-oxoheptanedioate. Succinyl-CoA + 2,3,4,5-Tetrahydrodipicolinate + H2O <=> CoA + N-Succinyl-2-L-amino-6-oxoheptanedioate (R04365, EC 2.3.1.117). Catalysed by 2,3,4,5-tetrahydropyridine-2,6-dicarboxylate N-succinyltransferase: dapD (ICN73_12155).
  N-Succinyl-LL-2,6-diaminoheptanedioate <=> N-Succinyl-2-L-amino-6-oxoheptanedioate. N-Succinyl-LL-2,6-diaminoheptanedioate + 2-Oxoglutarate <=> N-Succinyl-2-L-amino-6-oxoheptanedioate + L-Glutamate (R04475, EC 2.6.1.17). Catalysed by acetylornithine/N-succinyldiaminopimelate aminotransferase: ICN73_04650; N-succinyldiaminopimelate aminotransferase: ICN73_12170.
  (1E,3E)-4-Hydroxybuta-1,3-diene-1,2,4-tricarboxylate <=> (1E)-4-Oxobut-1-ene-1,2,4-tricarboxylate. (1E)-4-Oxobut-1-ene-1,2,4-tricarboxylate <=> (1E,3E)-4-Hydroxybuta-1,3-diene-1,2,4-tricarboxylate (R07839, EC 5.3.2.8). Catalysed by 4-oxalomesaconate tautomerase: ICN73_17180.
  Ethanol <=> Acetaldehyde. Ethanol + 2 Ferricytochrome c <=> 2 Ferrocytochrome c + Acetaldehyde + 2 H+ (R05198, EC 1.1.2.8). Catalysed by alcohol dehydrogenase (cytochrome c): ICN73_21945, ICN73_21970.
  2-Chloroethanol <=> Chloroacetaldehyde. 2-Chloroethanol + 2 Ferricytochrome c <=> Chloroacetaldehyde + 2 Ferrocytochrome c + 2 H+ (R05285, EC 1.1.2.8). Catalysed by alcohol dehydrogenase (cytochrome c): ICN73_21945, ICN73_21970.
  Chloroacetaldehyde <=> Chloroacetic acid. Chloroacetaldehyde + NAD+ + H2O <=> Chloroacetic acid + NADH + H+ (R05286, EC 1.2.1.3). Catalysed by aldehyde dehydrogenase (NAD+): ICN73_17055, ICN73_22450.
  4-Methylmuconolactone <=> 3-Methyl-cis,cis-hexadienedioate (R05300, EC 5.5.1.1). Catalysed by muconate cycloisomerase: ICN73_22400.
  trans-3-Chloro-2-propene-1-ol <=> trans-3-Chloroallyl aldehyde. trans-3-Chloro-2-propene-1-ol + NAD+ <=> trans-3-Chloroallyl aldehyde + NADH + H+ (R05233, EC 1.1.1.1). Catalysed by S-(hydroxymethyl)glutathione dehydrogenase / alcohol dehydrogenase: ICN73_12305; alcohol dehydrogenase, propanol-preferring: adhP.
  trans-3-Chloroallyl aldehyde <=> trans-3-Chloroacrylic acid. trans-3-Chloroallyl aldehyde + H2O <=> trans-3-Chloroacrylic acid + 2 H+ (R05237, EC 1.2.1.3). Catalysed by aldehyde dehydrogenase (NAD+): ICN73_17055, ICN73_22450.
  cis-3-Chloro-2-propene-1-ol <=> cis-3-Chloroallyl aldehyde. cis-3-Chloro-2-propene-1-ol + NAD+ <=> cis-3-Chloroallyl aldehyde + NADH + H+ (R05234, EC 1.1.1.1). Catalysed by S-(hydroxymethyl)glutathione dehydrogenase / alcohol dehydrogenase: ICN73_12305; alcohol dehydrogenase, propanol-preferring: adhP.
  cis-3-Chloroallyl aldehyde <=> cis-3-Chloroacrylic acid. cis-3-Chloroallyl aldehyde + H2O <=> cis-3-Chloroacrylic acid + 2 H+ (R05238, EC 1.2.1.3). Catalysed by aldehyde dehydrogenase (NAD+): ICN73_17055, ICN73_22450.
  Phenylacetaldehyde <=> Phenylacetic acid. Phenylacetaldehyde + NAD+ + H2O <=> Phenylacetic acid + NADH + H+ (R02536, EC 1.2.1.39). Catalysed by phenylacetaldehyde dehydrogenase: ICN73_18620.
  Benzoylacetyl-CoA <=> Benzoyl-CoA. Benzoylacetyl-CoA + CoA <=> Benzoyl-CoA + Acetyl-CoA (R05506, EC 2.3.1.16). Catalysed by acetyl-CoA acyltransferase: fadA.
  Phenylpropanoate <=> cis-3-(Carboxy-ethyl)-3,5-cyclo-hexadiene-1,2-diol. Phenylpropanoate + Oxygen + NADH + H+ <=> cis-3-(Carboxy-ethyl)-3,5-cyclo-hexadiene-1,2-diol + NAD+ (R06782, EC 1.14.12.19). Catalysed by 3-phenylpropionate/trans-cinnamate dioxygenase ferredoxin component: ICN73_20435.
  4-Chlorocatechol <=> 3-Chloro-cis,cis-muconate. 4-Chlorocatechol + Oxygen <=> 3-Chloro-cis,cis-muconate (R04258, EC 1.13.11.1). Catalysed by catechol 1,2-dioxygenase: catA.
  1-Hydroxymethylnaphthalene <=> 1-Naphthaldehyde. 1-Hydroxymethylnaphthalene + NAD+ <=> 1-Naphthaldehyde + NADH + H+ (R06917, EC 1.1.1.1). Catalysed by S-(hydroxymethyl)glutathione dehydrogenase / alcohol dehydrogenase: ICN73_12305; alcohol dehydrogenase, propanol-preferring: adhP.
  (2-Naphthyl)methanol <=> 2-Naphthaldehyde. (2-Naphthyl)methanol + NAD+ <=> 2-Naphthaldehyde + NADH + H+ (R06927, EC 1.1.1.1). Catalysed by S-(hydroxymethyl)glutathione dehydrogenase / alcohol dehydrogenase: ICN73_12305; alcohol dehydrogenase, propanol-preferring: adhP.
  Phenylacetonitrile <=> 2-Phenylacetamide. Phenylacetonitrile + H2O <=> 2-Phenylacetamide (R07854, EC 4.2.1.84). Catalysed by nitrile hydratase subunit alpha: nthA; nitrile hydratase subunit beta: nthB.
  2-Phenylacetamide <=> Phenylacetic acid. 2-Phenylacetamide + H2O <=> Phenylacetic acid + Ammonia (R02540, EC 3.5.1.4). Catalysed by amidase: ICN73_17785, ICN73_20100, ICN73_20685, ICN73_20840.
  Bromoxynil <=> 3,5-Dibromo-4-hydroxybenzamide. Bromoxynil + H2O <=> 3,5-Dibromo-4-hydroxybenzamide (R07780, EC 4.2.1.84). Catalysed by nitrile hydratase subunit alpha: nthA; nitrile hydratase subunit beta: nthB.
  Benzonitrile <=> Benzamide. Benzonitrile + H2O <=> Benzamide (R05596, EC 4.2.1.84). Catalysed by nitrile hydratase subunit alpha: nthA; nitrile hydratase subunit beta: nthB.
  Benzamide <=> Benzoate. Benzamide + H2O <=> Benzoate + Ammonia (R05590, EC 3.5.1.4). Catalysed by amidase: ICN73_17785, ICN73_20100, ICN73_20685, ICN73_20840.
  Trinitrotoluene <=> 4-Hydroxylamino-2,6-dinitrotoluene. Trinitrotoluene + 2 NADPH + 2 H+ <=> 4-Hydroxylamino-2,6-dinitrotoluene + 2 NADP+ + H2O (R08014, EC 1.-.-.-). Catalysed by nitroreductase / dihydropteridine reductase: ICN73_16235; N-ethylmaleimide reductase: ICN73_19775.
  Trinitrotoluene <=> 4-Hydroxylamino-2,6-dinitrotoluene. Trinitrotoluene + 2 NADH + 2 H+ <=> 4-Hydroxylamino-2,6-dinitrotoluene + 2 NAD+ + H2O (R08017, EC 1.-.-.-). Catalysed by nitroreductase / dihydropteridine reductase: ICN73_16235; N-ethylmaleimide reductase: ICN73_19775.
  Trinitrotoluene <=> 2-Hydroxylamino-4,6-dinitrotoluene. Trinitrotoluene + 2 NADH + 2 H+ <=> 2-Hydroxylamino-4,6-dinitrotoluene + 2 NAD+ + H2O (R08042, EC 1.-.-.-). Catalysed by nitroreductase / dihydropteridine reductase: ICN73_16235; N-ethylmaleimide reductase: ICN73_19775.
  2-Fluorobenzoate <=> 2-Fluorocyclohexadiene-cis,cis-1,2-diol-1-carboxylate. 2-Fluorobenzoate + NADH + H+ + Oxygen <=> 2-Fluorocyclohexadiene-cis,cis-1,2-diol-1-carboxylate + NAD+ (R08100, EC 1.14.12.10). Catalysed by benzoate/toluate 1,2-dioxygenase subunit alpha: benA; benzoate/toluate 1,2-dioxygenase subunit beta: benB; benzoate/toluate 1,2-dioxygenase reductase component: ICN73_19820.
  2-Fluorobenzoate <=> 6-Fluorocyclohexadiene-cis,cis-1,2-diol-1-carboxylate. 2-Fluorobenzoate + NADH + H+ + Oxygen <=> 6-Fluorocyclohexadiene-cis,cis-1,2-diol-1-carboxylate + NAD+ (R08101, EC 1.14.12.10). Catalysed by benzoate/toluate 1,2-dioxygenase subunit alpha: benA; benzoate/toluate 1,2-dioxygenase subunit beta: benB; benzoate/toluate 1,2-dioxygenase reductase component: ICN73_19820.
  3-Fluorocatechol <=> 2-Fluoro-cis,cis-muconate. 3-Fluorocatechol + Oxygen <=> 2-Fluoro-cis,cis-muconate (R08114, EC 1.13.11.1). Catalysed by catechol 1,2-dioxygenase: catA.
  4-Fluorocatechol <=> 3-Fluoro-cis,cis-muconate. 4-Fluorocatechol + Oxygen <=> 3-Fluoro-cis,cis-muconate (R08115, EC 1.13.11.1). Catalysed by catechol 1,2-dioxygenase: catA.
  3-Fluoro-cis,cis-muconate <=> 4-Fluoromuconolactone (R08116, EC 5.5.1.1). Catalysed by muconate cycloisomerase: ICN73_22400.
  3-Fluorobenzoate <=> 3-Fluorocyclohexadiene-cis,cis-1,2-diol-1-carboxylate. 3-Fluorobenzoate + NADH + Oxygen + H+ <=> 3-Fluorocyclohexadiene-cis,cis-1,2-diol-1-carboxylate + NAD+ (R08108, EC 1.14.12.10). Catalysed by benzoate/toluate 1,2-dioxygenase subunit alpha: benA; benzoate/toluate 1,2-dioxygenase subunit beta: benB; benzoate/toluate 1,2-dioxygenase reductase component: ICN73_19820.
  3-Fluorocyclohexadiene-cis,cis-1,2-diol-1-carboxylate <=> 3-Fluorocatechol. 3-Fluorocyclohexadiene-cis,cis-1,2-diol-1-carboxylate + NAD+ <=> 3-Fluorocatechol + NADH + CO2 + H+ (R08111, EC 1.3.1.25). Catalysed by dihydroxycyclohexadiene carboxylate dehydrogenase: ICN73_19815.
  3-Fluorobenzoate <=> 5-Fluorocyclohexadiene-cis,cis-1,2-diol-1-carboxylate. 3-Fluorobenzoate + NADH + H+ + Oxygen <=> 5-Fluorocyclohexadiene-cis,cis-1,2-diol-1-carboxylate + NAD+ (R08109, EC 1.14.12.10). Catalysed by benzoate/toluate 1,2-dioxygenase subunit alpha: benA; benzoate/toluate 1,2-dioxygenase subunit beta: benB; benzoate/toluate 1,2-dioxygenase reductase component: ICN73_19820.
  5-Fluorocyclohexadiene-cis,cis-1,2-diol-1-carboxylate <=> 4-Fluorocatechol. 5-Fluorocyclohexadiene-cis,cis-1,2-diol-1-carboxylate + NAD+ <=> 4-Fluorocatechol + NADH + CO2 + H+ (R08112, EC 1.3.1.25). Catalysed by dihydroxycyclohexadiene carboxylate dehydrogenase: ICN73_19815.
  4-Fluorobenzoate <=> 4-Fluorocyclohexadiene-cis,cis-1,2-diol-1-carboxylate. 4-Fluorobenzoate + NADH + H+ + Oxygen <=> 4-Fluorocyclohexadiene-cis,cis-1,2-diol-1-carboxylate + NAD+ (R08110, EC 1.14.12.10). Catalysed by benzoate/toluate 1,2-dioxygenase subunit alpha: benA; benzoate/toluate 1,2-dioxygenase subunit beta: benB; benzoate/toluate 1,2-dioxygenase reductase component: ICN73_19820.
  4-Fluorocyclohexadiene-cis,cis-1,2-diol-1-carboxylate <=> 4-Fluorocatechol. 4-Fluorocyclohexadiene-cis,cis-1,2-diol-1-carboxylate + NAD+ <=> 4-Fluorocatechol + NADH + CO2 + H+ (R08113, EC 1.3.1.25). Catalysed by dihydroxycyclohexadiene carboxylate dehydrogenase: ICN73_19815.
  L-Fuconate <=> 2-Dehydro-3-deoxy-L-fuconate. L-Fuconate <=> 2-Dehydro-3-deoxy-L-fuconate + H2O (R03688, EC 4.2.1.68). Catalysed by L-fuconate dehydratase: ICN73_21335.
  Tetrachlorocatechol <=> Tetrachloro-cis,cis-muconate. Tetrachlorocatechol + Oxygen <=> Tetrachloro-cis,cis-muconate (R09134, EC 1.13.11.1). Catalysed by catechol 1,2-dioxygenase: catA.
  Gallate <=> (1E)-4-Oxobut-1-ene-1,2,4-tricarboxylate. Gallate + Oxygen <=> (1E)-4-Oxobut-1-ene-1,2,4-tricarboxylate (R09565, EC 1.13.11.57). Catalysed by gallate dioxygenase: ICN73_17205.
  Ethanol <=> Acetaldehyde. Ethanol + Ubiquinone <=> Acetaldehyde + Ubiquinol (R09479, EC 1.1.5.5). Catalysed by alcohol dehydrogenase (quinone), cytochrome c subunit: ICN73_19005, ICN73_22120.
  Methanesulfonic acid <=> Sulfite. Methanesulfonic acid + Reduced FMN + Oxygen <=> FMN + Sulfite + H2O + Formaldehyde (R10206, EC 1.14.14.34, 1.14.14.5). Catalysed by FMN reductase: ssuE (ICN73_05425), msuE (ICN73_21480); alkanesulfonate monooxygenase: ssuD (ICN73_05415).
  3,24-Dioxocholest-4-en-26-oyl-CoA <=> 3-Oxochol-4-en-24-oyl-CoA. 3,24-Dioxocholest-4-en-26-oyl-CoA + CoA <=> 3-Oxochol-4-en-24-oyl-CoA + Propanoyl-CoA (R13467, EC 2.3.1.16). Catalysed by acetyl-CoA acyltransferase: fadA.
  3,22-Dioxochol-4-en-24-oyl-CoA <=> 3-Oxopregnene-20-carboxyl-CoA. 3,22-Dioxochol-4-en-24-oyl-CoA + CoA <=> 3-Oxopregnene-20-carboxyl-CoA + Acetyl-CoA (R13471, EC 2.3.1.16). Catalysed by acetyl-CoA acyltransferase: fadA.
  3-[(3aS,4S,5R,7aS)-5-Hydroxy-7a-methyl-1-oxooctahydro-1H-inden-4-yl]-3-oxopropanoyl-CoA <=> (3aS,4S,5R,7aS)-5-Hydroxy-7a-methyl-1-oxooctahydro-1H-indene-4-carboxyl-CoA + Acetyl-CoA. 3-[(3aS,4S,5R,7aS)-5-Hydroxy-7a-methyl-1-oxooctahydro-1H-inden-4-yl]-3-oxopropanoyl-CoA + CoA <=> (3aS,4S,5R,7aS)-5-Hydroxy-7a-methyl-1-oxooctahydro-1H-indene-4-carboxyl-CoA + Acetyl-CoA (R13479, EC 2.3.1.16). Catalysed by acetyl-CoA acyltransferase: fadA.
  9-Carboxy-6-methyl-3,7-dioxononanoyl-CoA <=> 7-Carboxy-4-methyl-5-oxoheptanoyl-CoA. 9-Carboxy-6-methyl-3,7-dioxononanoyl-CoA + CoA <=> 7-Carboxy-4-methyl-5-oxoheptanoyl-CoA + Acetyl-CoA (R13483, EC 2.3.1.16). Catalysed by acetyl-CoA acyltransferase: fadA.
  Guanidine <=> Carboxyguanidine. ATP + Guanidine + HCO3- <=> ADP + Orthophosphate + Carboxyguanidine (R13626, EC 6.3.4.26). Catalysed by urea/guanidine carboxylase: ICN73_20895.

Other genes on the map:
  fdx (ICN73_02165): ISC system 2Fe-2S type ferredoxin [K04755]
  sfnG (ICN73_21475): dimethyl sulfone monooxygenase SfnG [K17228; EC 1.14.14.35]

Modules complete in this genome:
  Pentose phosphate pathway (Pentose phosphate cycle) (M00004)
  Pentose phosphate pathway, oxidative phase, glucose-6P => ribulose-5P (M00006)
  Pentose phosphate pathway, non-oxidative phase, fructose-6P => ribose-5P (M00007)
  Entner-Doudoroff pathway, glucose-6P => glyceraldehyde-3P + pyruvate (M00008)
  Assimilatory sulfate reduction, sulfate => H2S (M00176)
  Benzoate degradation, benzoate => catechol / methylbenzoate => methylcatechol (M00551)
  Nicotinate degradation, nicotinate => fumarate (M00622)
  Catechol ortho-cleavage, catechol => 3-oxoadipate (M00568)
  CAM (Crassulacean acid metabolism), dark (M00168)
  Lysine degradation, bacteria, L-lysine => glutarate => succinate/acetyl-CoA (M00957)
  Lysine degradation, bacteria, L-lysine => D-lysine => succinate (M00960)
  Methylcitrate cycle (M00982)

Related pathways:
  Glycolysis / Gluconeogenesis; Citrate cycle (TCA cycle); Pentose phosphate pathway; Fructose and mannose metabolism; Ascorbate and aldarate metabolism; Purine metabolism; Glycine, serine and threonine metabolism; Lysine biosynthesis; Lysine degradation; Tyrosine metabolism; Phenylalanine metabolism; Chlorocyclohexane and chlorobenzene degradation; Benzoate degradation; Fluorobenzoate degradation; Phosphonate and phosphinate metabolism; Inositol phosphate metabolism; Pyruvate metabolism; Xylene degradation; Toluene degradation; Chloroalkane and chloroalkene degradation; Naphthalene degradation; Aminobenzoate degradation; Glyoxylate and dicarboxylate metabolism; Nitrotoluene degradation; Styrene degradation; Methane metabolism; Carbon fixation by Calvin cycle; Other carbon fixation pathways; Vitamin B6 metabolism; Nicotinate and nicotinamide metabolism; Pinene, camphor and geraniol degradation; Nitrogen metabolism; Sulfur metabolism; Caprolactam degradation
